A KEGG organism pathway
Organism: Pseudohalocynthiibacter aestuariivivens (Prokaryotes > Bacteria > Alphaproteobacteria > Pseudohalocynthiibacter)
Genes are placed on KEGG's reference pathway by orthology. The organism may not use every step.

## Reaction sequence 1 (genes listed for only part of it)
1) Nitrate => Nitrite. Nitrite + Acceptor + H2O <=> Nitrate + Reduced acceptor (R00798, EC 1.7.99.-). Catalysed by nitrate reductase / nitrite oxidoreductase, alpha subunit: G5B38_17620; nitrate reductase / nitrite oxidoreductase, beta subunit: narH (G5B38_17615); nitrate reductase gamma subunit: narI (G5B38_17605).
2) Nitrite => Nitric oxide. Nitric oxide + H2O + Ferricytochrome c <=> Nitrite + Ferrocytochrome c + H+ (R00783, EC 1.7.2.1). Catalysed by nitrite reductase (NO-forming): nirK (G5B38_05270). Alternatively: Nitric oxide + H2O + Oxidized azurin <=> Nitrite + Reduced azurin + H+ (R00785, EC 1.7.2.1). Catalysed by nitrite reductase (NO-forming): nirK.
3) Nitric oxide => Nitrous oxide. 2 Nitric oxide + 2 Ferrocytochrome c + 2 H+ <=> Nitrous oxide + 2 Ferricytochrome c + H2O (R00294, EC 1.7.2.5). Catalysed by nitric oxide reductase subunit C: G5B38_05225; nitric oxide reductase subunit B: G5B38_05230.
4) Nitrous oxide => Nitrogen. Reaction R02804. No gene is listed for this step.

## Further reactions
- Nitrate => Nitrite. Nitrate + Hydroquinone <=> Nitrite + Quinone + H2O (R09497, EC 1.7.5.1). Catalysed by nitrate reductase / nitrite oxidoreductase, alpha subunit: G5B38_17620; nitrate reductase / nitrite oxidoreductase, beta subunit: narH; nitrate reductase gamma subunit: narI.

The pathway described above: Nitrogen cycle - Pseudohalocynthiibacter aestuariivivens
KEGG pathway paed01310
Class: Pathway map
